One subsystem of EMBL GEMs Oxalobacter formigenes HOxBLS, a genome-scale metabolic model of Oxalobacter formigenes HOxBLS: 3 reactions and 3 genes.
The model file names no subsystems; reactions are grouped by the subsystem or pathway that their identifiers have in BiGG, VMH, KEGG or MetaCyc, so a group may be only a fragment of its pathway.

1. Glyoxalate carboligase, EC 4.1.1.47
   2 Glyoxylate + H+ → 2-Hydroxy-3-oxopropanoate + CO2  (cytosol)
   Genes: WP_005878334.1

2. Glycolate dehydrogenase (NAD), EC 1.1.1.79
   Glyoxylate + H+ + NADH → Glycolate + NAD+  (cytosol)
   Genes: WP_005878132.1 or WP_005878386.1

3. Glycolate dehydrogenase (NADP), EC 1.1.1.79
   Glyoxylate + H+ + NADPH → Glycolate + NADP+  (cytosol)
   Genes: WP_005878132.1 or WP_005878386.1

Subsystem: Glyoxylate Metabolism